Reactions with no subsystem in an organism or community that the file does not name (part 1 of 2)
Subsystem of Model Exported from COBRA Toolbox (emilpaulitz/PCM), a genome-scale metabolic model of an organism or community that the file does not name. It holds 238 reactions and 406 genes.

1. (S)-malate:NADP+ oxidoreductase (R00343), EC 1.1.1.82
   Nicotinamide adenine dinucleotide phosphate + Malate ⇌ Nicotinamide adenine dinucleotide phosphate - reduced + Oxaloacetate + H+, proton  (chloroplast)
   Genes: ATIshikawa_5G56800

2. phosphate:oxaloacetate carboxy-lyase (adding phosphate;phosphoenolpyruvate-forming) (R00345), EC 4.1.1.31
   Orthophosphate + Oxaloacetate + H+, proton → H2O, water + CO2, carbon dioxide + Phosphoenolpyruvate  (chloroplast)
   Note: Imported from aragem model, gpr from Uniprot

3. D-Fructose-1,6-bisphosphate 1-phosphohydrolase (R00762), EC 3.1.3.11
   H2O, water + Fructose 1,6-bisphosphate → Orthophosphate + 2 H+, proton + D-Fructose 6-phosphate  (chloroplast)
   Genes: ATIshikawa_3G49300

4. glutathione:NAD+ oxidoreductase (R00094), EC 1.8.1.7
   Nicotinamide adenine dinucleotide + 2 Glutathione ⇌ Nicotinamide adenine dinucleotide - reduced + H+, proton + Glutathione disulfide  (chloroplast)
   Genes: ATIshikawa_3G49880

5. glutathione:NADP+ oxidoreductase (R00115), EC 1.8.1.7
   Nicotinamide adenine dinucleotide phosphate - reduced + H+, proton + Glutathione disulfide → Nicotinamide adenine dinucleotide phosphate + 2 Glutathione  (chloroplast)
   Genes: ATIshikawa_3G49880

6. APS reductase (APSR_h), EC 1.8.4.9
   2 Glutathione + Adenosine 5-phosphosulfate → Adenosine 5-monophosphate + 2 H+, proton + Sulfite + Glutathione disulfide  (chloroplast)
   Genes: ATIshikawa_1G55170 or ATIshikawa_4G14780 or ATIshikawa_4G29590

7. ATP:AMP phosphotransferase (R00127), EC 2.7.4.3
   Adenosine 5-triphosphate + Adenosine 5-monophosphate ⇌ 2 Adenosine 5-diphosphate  (chloroplast)
   Genes: ATIshikawa_5G35470

8. ATP:IDP phosphotransferase (R00722), EC 2.7.4.6
   Adenosine 5-triphosphate + H+, proton + IDP ⇌ Adenosine 5-diphosphate + ITP  (chloroplast)
   Genes: ATIshikawa_5G61670

9. ATP:carbamate phosphotransferase (R01395), EC 6.3.5.5
   Adenosine 5-triphosphate + Carbamate ⇌ Adenosine 5-diphosphate + H+, proton + Carbamoyl phosphate  (chloroplast)
   Genes: ATIshikawa_1G36730 or ATIshikawa_3G36680

10. ATP:3-phospho-D-glycerate 1-phosphotransferase (R01512), EC 2.7.2.3
   Adenosine 5-triphosphate + 3-Phosphoglycerate ⇌ Adenosine 5-diphosphate + 3-Phospho-D-glyceroyl phosphate  (chloroplast)
   Genes: ATIshikawa_1G51590 or ATIshikawa_3G21600

11. ATP:UMP phosphotransferase (R00158), EC 2.7.4.14, 2.7.4.22
   Adenosine 5-triphosphate + Uridine 5-phosphate ⇌ Adenosine 5-diphosphate + Uridine diphosphate  (chloroplast)
   Genes: At3g18680

12. ATP:dTDP phosphotransferase (R02093), EC 2.7.4.6
   Adenosine 5-triphosphate + H+, proton + dTDP ⇌ Adenosine 5-diphosphate + dTTP  (chloroplast)
   Genes: At4g11010 or At5g63310 or At4g23900

13. ATP:dCDP phosphotransferase (R02326), EC 2.7.4.6
   Adenosine 5-triphosphate + H+, proton + dCDP ⇌ Adenosine 5-diphosphate + dCTP  (chloroplast)
   Genes: At4g11010 or At5g63310 or At4g23900

14. ATP:dUDP phosphotransferase (R02331), EC 2.7.4.6
   Adenosine 5-triphosphate + dUDP ⇌ Adenosine 5-diphosphate + dUTP  (chloroplast)
   Genes: At4g11010 or At5g63310 or At4g23900

15. ATP:GMP phosphotransferase (R00332), EC 2.7.4.8
   Adenosine 5-triphosphate + GMP ⇌ Adenosine 5-diphosphate + Guanosine diphosphate + 2 H+, proton  (chloroplast)
   Genes: At3g06200
   Note: Imported from aragem model, gpr from Uniprot

16. ATP:CMP phosphotransferase (R00512), EC 2.7.4.14, 2.7.4.25
   Adenosine 5-triphosphate + Cytidine 5-monophosphate ⇌ Adenosine 5-diphosphate + CDP  (chloroplast)
   Genes: A0A699GDF5
   Note: Imported from aragem model, gpr from Uniprot

17. ADP-glucose:D-fructose 2-alpha-D-glucosyltransferase (R08676), EC 2.4.1.13
   Adenosine 5-diphosphate + H+, proton + Sucrose ⇌ ADP-Glucose + D-Fructose  (chloroplast)
   Genes: At5g49190
   Note: Evidence and GPR from Uniprot or BRENDA

18. 2'-deoxyadenosine 5'-diphosphate:oxidized-thioredoxin 2'-oxidoreductase (R02017), EC 1.17.4.1
   Adenosine 5-diphosphate + Thioredoxin → H2O, water + dADP + Thioredoxin disulfide  (chloroplast)
   Note: Evidence and GPR from Uniprot or BRENDA

19. IMP 1,2-hydrolase (decyclizing) (R01127), EC 3.5.4.10
   H2O, water + Inosine 5-Monophosphate ⇌ 5-Formamidoimidazole-4-carboxamide ribotide  (chloroplast)
   Genes: ATIshikawa_2G34210

20. Phosphoenolpyruvate:D-erythrose-4-phosphate C-(1-carboxyvinyl)transferase (phosphate hydrolysing, 2-carboxy-2-oxoethyl-forming) (R01826), EC 2.5.1.54
   H2O, water + Phosphoenolpyruvate + Erythrose 4-phosphate ⇌ Orthophosphate + 3-Deoxy-D-arabino-heptulosonate-7-phosphate  (chloroplast)
   Genes: ATIshikawa_1G30840 or ATIshikawa_4G41000 or ATIshikawa_4G47420

21. 2-Dehydro-3-deoxy-D-arabino-heptonate 7-phosphate phosphate-lyase (cyclyzing) (R03083), EC 4.2.3.4
   3-Deoxy-D-arabino-heptulosonate-7-phosphate → Orthophosphate + 3-Dehydroquinate  (chloroplast)
   Genes: ATIshikawa_5G64560

22. 3-dehydroquinate hydro-lyase (R03084), EC 4.2.1.10
   3-Dehydroquinate ⇌ H2O, water + 3-Dehydroshikimate  (chloroplast)
   Genes: ATIshikawa_3G15500

23. Sedoheptulose 1,7-bisphosphate 1-phosphohydrolase (R01845), EC 3.1.3.11, 3.1.3.37
   H2O, water + Sedoheptulose 1,7-bisphosphate → Orthophosphate + Sedoheptulose 7-phosphate  (chloroplast)
   Genes: ATIshikawa_3G51010

24. ATP:Sedoheptulose 7-phosphate 1-phosphotransferase (R01843), EC 2.7.1.11
   Adenosine 5-triphosphate + Sedoheptulose 7-phosphate → Adenosine 5-diphosphate + H+, proton + Sedoheptulose 1,7-bisphosphate  (chloroplast)
   Genes: ATIshikawa_2G22350 or ATIshikawa_5G59980

25. ADP:D-ribose-5-phosphate adenylyltransferase (R01052), EC 2.7.7.35
   Adenosine 5-diphosphate + 3 H+, proton + D-Ribose 5-phosphate → Orthophosphate + ADP-ribose  (chloroplast)
   Genes: unknown gene
   Note: Evidence and GPR from Uniprot or BRENDA

26. ADP-ribose ribophosphohydrolase (R01054), EC 3.6.1.13, 3.6.1.21, 3.6.1.53
   H2O, water + ADP-ribose → Adenosine 5-monophosphate + 4 H+, proton + D-Ribose 5-phosphate  (chloroplast)
   Genes: At2g42070 or At4g11980
   Note: Imported from aragem model, gpr from Uniprot

27. AMP:diphosphate phospho-D-ribosyltransferase (R00190), EC 2.4.2.7
   Diphosphate, Pyrophosphate + Adenosine 5-monophosphate ⇌ 5-Phosphoribosyl 1-pyrophosphate + Adenine  (chloroplast)
   Genes: At1g27450

28. 1-(5-phospho-D-ribosyl)-ATP:diphosphate phospho-alpha-D-ribosyl-transferase (R01071), EC 2.4.2.17
   Diphosphate, Pyrophosphate + 1-(5-Phospho-D-ribosyl)-ATP ⇌ Adenosine 5-triphosphate + 6 H+, proton + 5-Phosphoribosyl 1-pyrophosphate  (chloroplast)
   Genes: ATIshikawa_1G18690 or ATIshikawa_1G52540

29. ATP:UDP phosphotransferase (R00156), EC 2.7.4.6
   Adenosine 5-triphosphate + Uridine diphosphate → Adenosine 5-diphosphate + Uridine triphosphate  (chloroplast)
   Genes: ATIshikawa_5G61670

30. UTP:D-fructose-6-phosphate 1-phosphotransferase (R00769), EC 2.7.1.11
   Uridine triphosphate + H+, proton + D-Fructose 6-phosphate → Uridine diphosphate + Fructose 1,6-bisphosphate  (chloroplast)
   Genes: ATIshikawa_2G22350 or ATIshikawa_5G59980

31. UTP:pyruvate 2-O-phosphotransferase (R00659), EC 2.7.1.40
   Uridine diphosphate + Phosphoenolpyruvate + H+, proton → Pyruvate + Uridine triphosphate  (chloroplast)
   Genes: (ATIshikawa_1G39110 and ATIshikawa_3G32120) or (ATIshikawa_3G32120 and ATIshikawa_5G51570)

32. pyruvate:[dihydrolipoyllysine-residue acetyltransferase]-lipoyllysine 2-oxidoreductase (decarboxylating, acceptor-acetylating) (R01699), EC 1.2.4.1
   Pyruvate + H+, proton + (R)-N6-lipoyl-L-lysyl-[protein] → CO2, carbon dioxide + (R)-N6-(S8-acetyldihydrolipoyl)-L-lysine residue  (chloroplast)
   Genes: ATIshikawa_1G10080 or ATIshikawa_1G36950 or ATIshikawa_2G33780

33. 1-(5-phospho-D-ribosyl)-5-amino-4-imidazolecarboxylate carboxy-lyase (R04209), EC 4.1.1.21
   H+, proton + 5-amino-1-(5-phosphonato-D-ribosyl)imidazolium-4-carboxylate ⇌ CO2, carbon dioxide + 5-Aminoimidazole ribonucleotide  (chloroplast)
   Genes: ATIshikawa_2G36900

34. carbonate hydro-lyase (carbon-dioxide-forming) (R10092), EC 4.2.1.1
   H+, proton + Bicarbonate ⇌ H2O, water + CO2, carbon dioxide  (chloroplast)
   Genes: ATIshikawa_3G10580

35. L-histidinol-phosphate phosphohydrolase (R03013), EC 3.1.3.15
   H2O, water + L-Histidinol phosphate → Orthophosphate + 2 H+, proton + L-histidinol  (chloroplast)

36. GTP:pyruvate 2-O-phosphotransferase (R00430), EC 2.7.1.40
   Guanosine diphosphate + Phosphoenolpyruvate + H+, proton → Pyruvate + Guanosine triphosphate  (chloroplast)
   Genes: (ATIshikawa_1G39110 and ATIshikawa_3G32120) or (ATIshikawa_3G32120 and ATIshikawa_5G51570)

37. 2-Acetolactate pyruvate-lyase (carboxylating) (R03050), EC 2.2.1.6
   ThPP, Thiamine pyrophosphate + 2-Acetolactate ⇌ Pyruvate + 2-(alpha-Hydroxyethyl)thiamine diphosphate  (chloroplast)
   Genes: ATIshikawa_3G44040

38. AL synthase (ALS1_h), EC 2.2.1.6, 1.2.4.1
   Pyruvate + ThPP, Thiamine pyrophosphate + H+, proton → CO2, carbon dioxide + 2-(alpha-Hydroxyethyl)thiamine diphosphate  (chloroplast)
   Genes: ATIshikawa_3G44040

39. (S)-2-Aceto-2-hydroxybutanoate pyruvate-lyase (carboxylating) (R04673), EC 2.2.1.6
   H+, proton + 2-Oxobutanoate + 2-(alpha-Hydroxyethyl)thiamine diphosphate ⇌ ThPP, Thiamine pyrophosphate + (S)-2-Aceto-2-hydroxybutanoate  (chloroplast)
   Genes: ATIshikawa_3G44040

40. RuBisCO (RBC_h), EC 4.1.1.39
   H2O, water + CO2, carbon dioxide + Ribulose 1,5-bisphosphate → 2 H+, proton + 2 3-Phosphoglycerate + rubisco carboxylation/oxygenation constraint  (chloroplast)
   Genes: ((ATIshikawa_CG10370 or ATIshikawa_CG10610 or ATIshikawa_CG10740 or ATIshikawa_CG10890 or ATIshikawa_CG11010 or ATIshikawa_CG11120) and (ATIshikawa_1G59860 or ATIshikawa_5G37810 or ATIshikawa_5G37820 or ATIshikawa_5G37830)) or ((ATIshikawa_CG10370 or ATIshikawa_CG10610 or ATIshikawa_CG10740 or ATIshikawa_CG10890 or ATIshikawa_CG11010 or ATIshikawa_CG11120) and (ATIshikawa_1G59860 or ATIshikawa_5G37810 or ATIshikawa_5G37820 or ATIshikawa_5G37830)) or ((ATIshikawa_CG10370 or ATIshikawa_CG10610 or ATIshikawa_CG10740 or ATIshikawa_CG10890 or ATIshikawa_CG11010 or ATIshikawa_CG11120) and (ATIshikawa_1G59860 or ATIshikawa_5G37810 or ATIshikawa_5G37820 or ATIshikawa_5G37830)) or ((ATIshikawa_CG10370 or ATIshikawa_CG10610 or ATIshikawa_CG10740 or ATIshikawa_CG10890 or ATIshikawa_CG11010 or ATIshikawa_CG11120) and (ATIshikawa_1G59860 or ATIshikawa_5G37810 or ATIshikawa_5G37820 or ATIshikawa_5G37830))

41. CTP:pyruvate 2-O-phosphotransferase (R00572), EC 2.7.1.40
   Phosphoenolpyruvate + H+, proton + CDP → Pyruvate + Cytidine triphosphate  (chloroplast)
   Genes: (ATIshikawa_1G39110 and ATIshikawa_3G32120) or (ATIshikawa_3G32120 and ATIshikawa_5G51570)

42. Tetrahydrodipicolinate synthase (DHDPS_h), EC 4.3.3.7
   Pyruvate + Aspartate 4-semialdehyde → H2O, water + H+, proton + (2S,4S)-4-Hydroxy-2,3,4,5-tetrahydrodipicolinate  (chloroplast)
   Genes: ATIshikawa_2G44590

43. Phosphoribosyl-ATP pyrophosphohydrolase (R04035), EC 3.6.1.31
   H2O, water + 1-(5-Phospho-D-ribosyl)-ATP → Diphosphate, Pyrophosphate + 3 H+, proton + Phosphoribosyl-AMP  (chloroplast)
   Genes: ATIshikawa_1G38580

44. inorganic PPiase (PPiase_h), EC 3.6.1.1
   H2O, water + Diphosphate, Pyrophosphate → 2 Orthophosphate + H+, proton  (chloroplast)
   Genes: ATIshikawa_5G17880

45. ITP:pyruvate 2-O-phosphotransferase (R00724), EC 2.7.1.40
   Phosphoenolpyruvate + 2 H+, proton + IDP → Pyruvate + ITP  (chloroplast)
   Genes: (ATIshikawa_1G39110 and ATIshikawa_3G32120) or (ATIshikawa_3G32120 and ATIshikawa_5G51570)

46. 1-deoxy-D-xylulose-5-phosphate_synthase (DXS_h), EC 2.2.1.7
   Pyruvate + H+, proton + Glyceraldehyde 3-phosphate → CO2, carbon dioxide + 1-Deoxy-D-xylulose_5-phosphate  (chloroplast)
   Genes: ATIshikawa_3G30700 or ATIshikawa_4G23060

47. 1-deoxy-D-xylulose-5-phosphate_isomeroreductase (DXPRI_h), EC 1.1.1.267
   Nicotinamide adenine dinucleotide phosphate + 2-C-Methyl-D-erythritol_4-phosphate ⇌ Nicotinamide adenine dinucleotide phosphate - reduced + H+, proton + 1-Deoxy-D-xylulose_5-phosphate  (chloroplast)
   Genes: ATIshikawa_5G61150

48. CTP:D-fructose-6-phosphate 1-phosphotransferase (R00767), EC 2.7.1.11
   Cytidine triphosphate + H+, proton + D-Fructose 6-phosphate → CDP + Fructose 1,6-bisphosphate  (chloroplast)
   Genes: ATIshikawa_2G22350 or ATIshikawa_5G59980

49. ATP:CDP phosphotransferase (R00570), EC 2.7.4.6
   Adenosine 5-triphosphate + CDP → Adenosine 5-diphosphate + Cytidine triphosphate  (chloroplast)
   Genes: ATIshikawa_5G61670

50. 2-C-methyl-D-erythritol 4-phosphate cytidylyltransferase (MEPCT_h), EC 2.7.7.60
   Cytidine triphosphate + H+, proton + 2-C-Methyl-D-erythritol_4-phosphate ⇌ Diphosphate, Pyrophosphate + 4-Cytidine_5-diphospho-2-C-methyl-D-erythritol  (chloroplast)

51. geranylgeranyl pyrophosphate synthetase d0 (GPPS_h), EC 2.5.1.29
   [PR0101] Isopentenyl_diphosphate + [PR010301] trans_trans-Farnesyl_diphosphate ⇌ Diphosphate, Pyrophosphate + Geranylgeranyl_diphosphate  (chloroplast)
   Genes: At1g17050 or At1g78510 or ATIshikawa_4G44310 or ATIshikawa_3G23620 or ATIshikawa_3G39010 or ATIshikawa_3G23620 or ATIshikawa_3G39010 or ATIshikawa_3G23620 or ATIshikawa_3G39010 or ATIshikawa_3G23620 or ATIshikawa_3G39010 or ATIshikawa_3G23620 or ATIshikawa_3G39010 or ATIshikawa_4G44310 or (ATIshikawa_4G45910 and ATIshikawa_4G44310)

52. rxn12008 (R05611), EC 2.5.1.-
   Diphosphate, Pyrophosphate + all-trans-Octaprenyl diphosphate → [PR0101] Isopentenyl_diphosphate + all-trans-Heptaprenyl diphosphate  (chloroplast)
   Genes: At4g36810 or At1g78510 or At3g14530 or At2g18620 or At3g29430 or At3g14550 or At1g22940 or At3g14510 or At3g32040
   Note: Imported from aragem model, gpr from Uniprot

53. isopentenyl-diphosphate Delta3-Delta2-isomerase (R01123), EC 5.3.3.2
   [PR0101] Isopentenyl_diphosphate ⇌ Dimethylallyl_diphosphate  (chloroplast)
   Genes: ATIshikawa_3G11830 or ATIshikawa_5G24070

54. dimethylallyltranstransferase_d0 (DMAT_h), EC 2.5.1.1
   [PR0101] Isopentenyl_diphosphate + Dimethylallyl_diphosphate → Diphosphate, Pyrophosphate + Geranyl_diphosphate  (chloroplast)

55. UMP:diphosphate phospho-alpha-D-ribosyltransferase (R00966), EC 2.4.2.9
   Diphosphate, Pyrophosphate + Uridine 5-phosphate ⇌ Uracil + 5-Phosphoribosyl 1-pyrophosphate  (chloroplast)
   Genes: At3g53900

56. quinolinic acid phosphoribosyltransferase (QAPRTase_h), EC 2.4.2.19
   2 H+, proton + 5-Phosphoribosyl 1-pyrophosphate + quinolinate → CO2, carbon dioxide + Diphosphate, Pyrophosphate + Nicotinic acid ribonucleotide  (chloroplast)

57. guanosine-3',5'-bis(diphosphate) 3'-diphosphohydrolase (R00336), EC 3.1.7.2
   H2O, water + Guanosine 3',5'-bis(diphosphate) ⇌ Diphosphate, Pyrophosphate + Guanosine diphosphate + H+, proton  (chloroplast)
   Genes: GRMZM2G086714_T01.CDS or GRMZM2G106931_T01.CDS
   Note: Evidence and GPR from Uniprot or BRENDA

58. R12638, EC 2.5.1.142, 2.5.1.92
   [PR0101] Isopentenyl_diphosphate + Neryl diphosphate ⇌ Diphosphate, Pyrophosphate + 2-cis,6-cis-Farnesyl diphosphate  (chloroplast)
   Genes: K7WQ45

59. R12639, EC 2.5.1.142
   [PR0101] Isopentenyl_diphosphate + 2-cis,6-cis-Farnesyl diphosphate ⇌ Diphosphate, Pyrophosphate + Nerylneryl diphosphate  (chloroplast)
   Genes: K7WQ45

60. D-glyceraldehyde-3-phosphate:NAD+ oxidoreductase (phosphorylating) (R01061), EC 1.2.1.12, 1.2.1.59
   Nicotinamide adenine dinucleotide + Orthophosphate + Glyceraldehyde 3-phosphate ⇌ Nicotinamide adenine dinucleotide - reduced + H+, proton + 3-Phospho-D-glyceroyl phosphate  (chloroplast)
   Genes: ATIshikawa_1G25170 or ATIshikawa_1G71460

61. D-glyceraldehyde-3-phosphate:NADP+ oxidoreductase (phosphorylating) (R01063), EC 1.2.1.13, 1.2.1.59
   Nicotinamide adenine dinucleotide phosphate - reduced + H+, proton + 3-Phospho-D-glyceroyl phosphate → Nicotinamide adenine dinucleotide phosphate + Orthophosphate + Glyceraldehyde 3-phosphate  (chloroplast)
   Genes: ((ATIshikawa_1G21850 or ATIshikawa_3G35570) and (ATIshikawa_1G42270 or ATIshikawa_3G35570)) or ((ATIshikawa_1G42270 or ATIshikawa_3G35570) and (ATIshikawa_1G21850 or ATIshikawa_3G35570))

62. D-Fructose 6-phosphate:D-glyceraldehyde-3-phosphate glycolaldehyde transferase (R01067), EC 2.2.1.1
   D-Fructose 6-phosphate + Glyceraldehyde 3-phosphate ⇌ 2 H+, proton + Xylulose 5-phosphate + Erythrose 4-phosphate  (chloroplast)
   Genes: ATIshikawa_2G44460 or ATIshikawa_3G55630

63. D-fructose-1,6-bisphosphate D-glyceraldehyde-3-phosphate-lyase (glycerone-phosphate-forming) (R01068), EC 4.1.2.13
   Fructose 1,6-bisphosphate ⇌ 4 H+, proton + Dihydroxyacetone phosphate + Glyceraldehyde 3-phosphate  (chloroplast)
   Genes: ATIshikawa_2G10610 or ATIshikawa_2G21410 or ATIshikawa_4G46430

64. dATP:pyruvate 2-O-phosphotransferase (R01138), EC 2.7.1.40
   Phosphoenolpyruvate + H+, proton + dADP → Pyruvate + dATP  (chloroplast)
   Genes: (ATIshikawa_1G39110 and ATIshikawa_3G32120) or (ATIshikawa_3G32120 and ATIshikawa_5G51570)

65. D-alanine:2-oxoglutarate aminotransferase (R01148), EC 2.6.1.21
   alpha-Ketoglutarate, 2-Oxoglutarate + H+, proton + D-Alanine ⇌ Pyruvate + D-Glutamate  (chloroplast)
   Genes: At5g57850
   Note: Imported from aragem model, gpr from Uniprot

66. pyruvate:carbon-dioxide ligase (ADP-forming) (R00344), EC 6.4.1.1
   Adenosine 5-triphosphate + Pyruvate + Bicarbonate → Adenosine 5-diphosphate + Orthophosphate + Oxaloacetate + H+, proton  (chloroplast)
   Genes: Potri.010G183200 or Potri.008G074100
   Note: Evidence and GPR from Uniprot or BRENDA

67. geranylgeranyl reductase (R02063), EC 1.3.1.83
   3 Nicotinamide adenine dinucleotide phosphate - reduced + 3 H+, proton + Geranylgeranyl_diphosphate → 3 Nicotinamide adenine dinucleotide phosphate + [PR010401] Phytyl_diphosphate  (chloroplast)
   Genes: ATIshikawa_1G66780

68. shikimate:NADP+ 3-oxidoreductase (R02413), EC 1.1.1.25, 1.1.1.282
   Nicotinamide adenine dinucleotide phosphate - reduced + H+, proton + 3-Dehydroshikimate → Nicotinamide adenine dinucleotide phosphate + Shikimate  (chloroplast)
   Genes: ATIshikawa_3G15500

69. SA kinase (SAK_h), EC 2.7.1.71
   Adenosine 5-triphosphate + Shikimate → Adenosine 5-diphosphate + H+, proton + Shikimate 3-phosphate  (chloroplast)

70. 5-Amino-2-oxopentanoate:2-oxoglutarate aminotransferase (R03243), EC 2.6.1.9
   alpha-Ketoglutarate, 2-Oxoglutarate + H+, proton + L-Histidinol phosphate ⇌ Glutamate + 3-(Imidazol-4-yl)-2-oxopropyl phosphate  (chloroplast)
   Genes: ATIshikawa_1G64310 or ATIshikawa_5G18570

71. L-glutamate:L-cysteine gamma-ligase (ADP-forming) (R00894), EC 6.3.2.2
   Adenosine 5-triphosphate + Glutamate + Cysteine → Adenosine 5-diphosphate + Orthophosphate + gamma-L-Glutamyl-L-cysteine  (chloroplast)
   Genes: ATIshikawa_4G30610

72. gamma-L-glutamyl-L-cysteine:glycine ligase (ADP-forming) (R00497), EC 6.3.2.3
   Adenosine 5-triphosphate + Glycine + gamma-L-Glutamyl-L-cysteine → Adenosine 5-diphosphate + Orthophosphate + Glutathione + 2 H+, proton  (chloroplast)
   Genes: At5g27380
   Note: Imported from aragem model, gpr from Uniprot

73. glutathione:hydrogen-peroxide oxidoreductase (R00274), EC 1.11.1.9
   Hydrogen peroxide + 2 Glutathione → 2 H2O, water + Glutathione disulfide  (chloroplast)
   Genes: At4g31870
   Note: Imported from aragem model, gpr from Uniprot

74. 1-(5-phospho-D-ribosyl)-AMP 1,6-hydrolase (R04037), EC 3.5.4.19
   H2O, water + Phosphoribosyl-AMP → 5-(5-Phospho-D-ribosylaminoformimino)-1-(5-phosphoribosyl)-imidazole-4-carboxamide  (chloroplast)
   Genes: ATIshikawa_1G38580

75. N-(5'-phospho-D-ribosylformimino)-5-amino-1- (5''-phospho-D-ribosyl)-4-imidazolecarboxamide ketol-isomerase; (R04640), EC 5.3.1.16
   5-(5-Phospho-D-ribosylaminoformimino)-1-(5-phosphoribosyl)-imidazole-4-carboxamide → N-(5'-Phospho-D-1'-ribulosylformimino)-5-amino-1-(5''-phospho-D-ribosyl)-4-imidazolecarboxamide  (chloroplast)

76. 5-[(5-phospho-1-deoxy-D-ribulos-1-ylamino)methylideneamino]-1-(5-phospho-beta-D-ribosyl)imidazole-4-carboxamide D-erythro-1-(imidazol-4-yl)glycerol 3-phosphate-lyase (L-glutamine-hydrolysing; 5-amino-1-(5-phospho-beta-D-ribosyl)imidazole-4-carboxamide-forming) (R04558), EC 4.3.2.10
   Glutamine + N-(5'-Phospho-D-1'-ribulosylformimino)-5-amino-1-(5''-phospho-D-ribosyl)-4-imidazolecarboxamide → Glutamate + 3 H+, proton + D-erythro-1-(Imidazol-4-yl)glycerol 3-phosphate + 5-amino-1-(5-phospho-D-ribosyl)imidazole-4-carboxamide  (chloroplast)
   Genes: ATIshikawa_4G34440

77. Gln synthetase (GlnS_h), EC 6.3.1.2
   Adenosine 5-triphosphate + Ammonia + Glutamate → Adenosine 5-diphosphate + Orthophosphate + Glutamine + H+, proton  (chloroplast)
   Genes: ATIshikawa_5G35800

78. xanthosine-5'-phosphate:L-glutamine amido-ligase (AMP-forming) (R01231), EC 6.3.5.2
   H2O, water + Adenosine 5-triphosphate + Glutamine + Xanthosine 5'-phosphate → Diphosphate, Pyrophosphate + Adenosine 5-monophosphate + Glutamate + 2 H+, proton + GMP  (chloroplast)
   Genes: GRMZM2G029573_T02.CDS or GRMZM2G029573_T03.CDS or GRMZM2G029573_T04.CDS or GRMZM2G147450_T03.CDS or GRMZM2G147450_T01.CDS or GRMZM2G147450_T02.CDS or GRMZM2G029573_T01.CDS
   Note: Evidence and GPR from Uniprot or BRENDA

79. AMP,sulfite:thioredoxin-disulfide oxidoreductase (adenosine-5'-phosphosulfate-forming) (R07176), EC 1.8.4.10
   Adenosine 5-monophosphate + 2 H+, proton + Sulfite + Thioredoxin disulfide → Adenosine 5-phosphosulfate + Thioredoxin  (chloroplast)
   Genes: A0A1S3AZP0
   Note: Evidence and GPR from Uniprot or BRENDA

80. ATP:adenylylsulfate 3'-phosphotransferase (R00509), EC 2.7.1.25
   Adenosine 5-triphosphate + 3 H+, proton + Adenosine 5-phosphosulfate → Adenosine 5-diphosphate + 3'-Phosphoadenylyl sulfate  (chloroplast)
   Genes: At2g14750 or At5g67520 or At4g39940
   Note: Imported from aragem model, gpr from Uniprot

81. 3'-phospho-5'-adenylyl sulfate 3'-phosphohydrolase (R00508), EC 3.1.3.7
   H2O, water + 3'-Phosphoadenylyl sulfate → Orthophosphate + 4 H+, proton + Adenosine 5-phosphosulfate  (chloroplast)
   Note: Imported from aragem model, gpr from Uniprot

82. beta-D-Glucose 6-phosphate ketol-isomerase (R03321), EC 5.3.1.9
   2 H+, proton + beta-D-glucose 6-phosphate ⇌ D-Fructose 6-phosphate  (chloroplast)
   Genes: ATIshikawa_4G32100

83. ITP:D-fructose-6-phosphate 1-phosphotransferase (R00770), EC 2.7.1.11
   ITP + D-Fructose 6-phosphate → IDP + Fructose 1,6-bisphosphate  (chloroplast)
   Genes: ATIshikawa_2G22350 or ATIshikawa_5G59980

84. D-mannose-6-phosphate aldose-ketose-isomerase (R00772), EC 5.3.1.8
   2 H+, proton + D-Mannose 6-phosphate ⇌ D-Fructose 6-phosphate  (chloroplast)
   Genes: Potri.004G099100 or Potri.017G115500
   Note: Evidence and GPR from Uniprot or BRENDA

85. isopentenyl-diphosphate:ferredoxin oxidoreductase (R05884), EC 1.17.7.4
   2 H+, proton + 2 Reduced ferredoxin + [PR0101] 1-Hydroxy-2-methyl-2-butenyl_4-diphosphate → H2O, water + [PR0101] Isopentenyl_diphosphate + 2 Oxidized ferredoxin  (chloroplast)
   Genes: ATIshikawa_4G41910

86. DAP aminotransferase (DAPAT_h), EC 2.6.1.83
   H2O, water + Glutamate + H+, proton + 2,3,4,5-Tetrahydrodipicolinate → alpha-Ketoglutarate, 2-Oxoglutarate + Diaminopimelate  (chloroplast)
   Genes: ATIshikawa_4G41180

87. L-glutamate:ferredoxin oxidoreductase (deaminating) (R10086), EC 1.4.7.1
   Ammonia + alpha-Ketoglutarate, 2-Oxoglutarate + 2 H+, proton + 2 Reduced ferredoxin → H2O, water + Glutamate + 2 Oxidized ferredoxin  (chloroplast)
   Genes: ATIshikawa_2G40420 or ATIshikawa_5G12980 or ATIshikawa_5G52100

88. adenosine-3',5'-bisphosphate 3'-phosphohydrolase (R00188), EC 3.1.3.7, 3.1.3.97
   H2O, water + Adenosine 3',5'-bisphosphate → Orthophosphate + Adenosine 5-monophosphate  (chloroplast)
   Note: Imported from aragem model, gpr from Uniprot

89. adenosine 5'-monophosphate phosphohydrolase (R00183), EC 3.1.3.5
   H2O, water + Adenosine 5-monophosphate → Orthophosphate + Adenosine  (chloroplast)
   Genes: GRMZM2G044819_T01.CDS or GRMZM2G044819_T02.CDS or GRMZM2G044819_T03.CDS
   Note: Evidence and GPR from Uniprot or BRENDA

90. ATP:adenosine 5'-phosphotransferase (R00185), EC 2.7.1.20
   Adenosine 5-triphosphate + Adenosine → Adenosine 5-diphosphate + Adenosine 5-monophosphate + H+, proton  (chloroplast)
   Genes: GRMZM2G144245_T01.CDS or GRMZM2G051842_T01.CDS or GRMZM2G171400_T01.CDS or GRMZM2G473104_T01.CDS or GRMZM2G072091_T01.CDS or GRMZM2G121128_T01.CDS or GRMZM2G051842_T02.CDS
   Note: Evidence and GPR from Uniprot or BRENDA

91. AMP aminohydrolase (R00181), EC 3.5.4.17, 3.5.4.6
   H2O, water + Adenosine 5-monophosphate + H+, proton → Ammonia + Inosine 5-Monophosphate  (chloroplast)
   Genes: Potri.006G102000 or Potri.016G119300 or Potri.010G034800
   Note: Evidence and GPR from Uniprot or BRENDA

92. IMP_L-Aspartate ligase (IMPAL_h), EC 6.3.4.4
   Guanosine triphosphate + Aspartate + Inosine 5-Monophosphate → Orthophosphate + Guanosine diphosphate + 2 H+, proton + adenylo-succinate  (chloroplast)
   Genes: ATIshikawa_3G52670

93. dimethylallyl diphosphate:ferredoxin oxidoreductase (R08210), EC 1.17.7.4
   2 H+, proton + 2 Reduced ferredoxin + [PR0101] 1-Hydroxy-2-methyl-2-butenyl_4-diphosphate → H2O, water + 2 Oxidized ferredoxin + Dimethylallyl_diphosphate  (chloroplast)
   Genes: ATIshikawa_4G41910

94. GTP phosphohydrolase (R00335), EC 3.6.1.5, 3.6.5.1, 3.6.5.2, 3.6.5.3
   H2O, water + Guanosine triphosphate → Orthophosphate + Guanosine diphosphate + H+, proton  (chloroplast)
   Genes: OtCpg00250
   Note: Imported from aragem model, gpr from Uniprot

95. tRNA (N6-dimethylallyladenosine):sulfur-donor,S-adenosyl-L-methionine C2-methylthiotransferase (R10645), EC 2.8.4.3
   Nicotinamide adenine dinucleotide phosphate - reduced + 2 S-Adenosylmethionine + tRNA containing 6-isopentenyladenosine + Sulfur donor ⇌ Nicotinamide adenine dinucleotide phosphate + Adenosylhomocysteine + L-Methionine + H+, proton + 5'-Deoxyadenosine + 2-Methylthio-N6-dimethylallyladenine in tRNA  (chloroplast)
   Genes: ATIshikawa_4G43910

96. R10646, EC 2.8.4.3
   Nicotinamide adenine dinucleotide phosphate - reduced + S-Adenosylmethionine + tRNA containing 6-isopentenyladenosine + Sulfur donor ⇌ Nicotinamide adenine dinucleotide phosphate + L-Methionine + 5'-Deoxyadenosine + 2-Thio-N6-dimethylallyladenine in tRNA  (chloroplast)
   Genes: ATIshikawa_4G43910

97. R10647, EC 2.8.4.3
   S-Adenosylmethionine + 2-Thio-N6-dimethylallyladenine in tRNA ⇌ Adenosylhomocysteine + H+, proton + 2-Methylthio-N6-dimethylallyladenine in tRNA  (chloroplast)
   Genes: ATIshikawa_4G43910

98. ATP:HCO3- phosphotransferase (R10948), EC 6.3.5.5
   Adenosine 5-triphosphate + 2 H+, proton + Bicarbonate → Adenosine 5-diphosphate + Carboxyphosphate  (chloroplast)
   Genes: ATIshikawa_1G36730 or ATIshikawa_3G36680

99. R10949, EC 6.3.5.5
   Ammonia + Carboxyphosphate → Orthophosphate + 3 H+, proton + Carbamate  (chloroplast)
   Genes: ATIshikawa_1G36730 or ATIshikawa_3G36680

100. ATP sulfurylase (ATPSL_h), EC 2.7.7.4
   Adenosine 5-triphosphate + Sulfate + H+, proton → Diphosphate, Pyrophosphate + Adenosine 5-phosphosulfate  (chloroplast)
   Genes: ATIshikawa_3G32050 or ATIshikawa_4G22040 or ATIshikawa_5G42860

101. adenylylsulfate sulfohydrolase (R00531), EC 3.6.2.1
   H2O, water + Adenosine 5-phosphosulfate → Adenosine 5-monophosphate + Sulfate + 2 H+, proton  (chloroplast)
   Genes: At3g56490
   Note: Imported from aragem model, gpr from Uniprot

102. Fd-NO2 reductase (NO2R_h), EC 1.7.7.1
   8 H+, proton + Nitrite + 6 Reduced ferredoxin → 2 H2O, water + Ammonia + 6 Oxidized ferredoxin  (chloroplast)
   Genes: ATIshikawa_2G16300

103. L-cysteinylglycine dipeptidase (R00899), EC 3.4.11.1, 3.4.11.2, 3.4.11.23, 3.4.13.-
   H2O, water + Cys-Gly → Glycine + Cysteine  (chloroplast)
   Genes: At4g30910 or At4g30920
   Note: Imported from aragem model, gpr from Uniprot

104. L-cysteine:sulfur-acceptor sulfurtransferase (R11528), EC 2.8.1.7
   Cysteine + [Protein]-L-cysteine ⇌ L-Alanine + [Protein]-S-sulfanyl-L-cysteine  (chloroplast)
   Genes: ATIshikawa_1G17380

105. [enzyme]-S-sulfanylcysteine:sulfur-acceptor sulfurtransferase (R11529), EC 2.8.1.7
   [Protein]-L-cysteine + [Enzyme]-S-sulfanylcysteine ⇌ [Enzyme]-cysteine + [Protein]-S-sulfanyl-L-cysteine  (chloroplast)
   Genes: ATIshikawa_1G17380

106. R12690, EC 2.8.1.2
   [Protein]-S-sulfanyl-L-cysteine + Thioredoxin → H+, proton + Hydrosulfide + [Protein]-L-cysteine + Thioredoxin disulfide  (chloroplast)
   Note: Evidence and GPR from Uniprot or BRENDA

107. SO3 reductase (SO3R_h), EC 1.8.7.1
   7 H+, proton + Sulfite + 6 Reduced ferredoxin → 3 H2O, water + 6 Oxidized ferredoxin + Hydrosulfide  (chloroplast)
   Genes: ATIshikawa_5G13380

108. 3-aminopropanal:NAD+ oxidoreductase (R00904), EC 1.2.1.19, 1.2.1.3, 1.2.1.5
   H2O, water + Nicotinamide adenine dinucleotide + 3-Aminopropanal → Nicotinamide adenine dinucleotide - reduced + H+, proton + beta-Alanine  (chloroplast)
   Genes: At4g34240 or At1g74920
   Note: Imported from aragem model, gpr from Uniprot

109. DAP decarboxylase (DAPDC_h), EC 4.1.1.20
   H+, proton + meso-Diaminopimelate → CO2, carbon dioxide + Lysine  (chloroplast)
   Genes: ATIshikawa_3G23470 or ATIshikawa_5G20000

110. formate:NADP+ oxidoreductase (R00134), EC 1.17.1.10
   Nicotinamide adenine dinucleotide phosphate + Formate ⇌ Nicotinamide adenine dinucleotide phosphate - reduced + CO2, carbon dioxide  (chloroplast)
   Genes: GRMZM2G085078_T01.CDS or GRMZM2G085078_T02.CDS
   Note: Evidence and GPR from Uniprot or BRENDA

111. (E)-4-hydroxy-3-methylbut-2-enyl-diphosphate synthase (HMEPS_h), EC 1.17.7.1
   H+, proton + 2 Reduced ferredoxin + 2-C-Methyl-D-erythritol 2 4-cyclodiphosphate → H2O, water + 2 Oxidized ferredoxin + [PR0101] 1-Hydroxy-2-methyl-2-butenyl_4-diphosphate  (chloroplast)

112. L-histidinol:NAD+ oxidoreductase (R01158), EC 1.1.1.23
   H2O, water + 2 Nicotinamide adenine dinucleotide + L-histidinol → 2 Nicotinamide adenine dinucleotide - reduced + 2 H+, proton + L-Histidine  (chloroplast)
   Genes: At5g63890
   Note: Imported from aragem model, gpr from Uniprot

113. adomet-dependent methyltransferase (aMetMethTr), EC 2.1.1.-
   S-Adenosylmethionine + Tetrahydropteroyltri-L-glutamate ⇌ Adenosylhomocysteine + H+, proton + 5-Methyltetrahydropteroyltri-L-glutamate  (chloroplast)
   Note: see doi.org/10.1074/jbc.M313250200

114. ATP:dGDP phosphotransferase (R01857), EC 2.7.4.6
   Adenosine 5-triphosphate + H+, proton + dGDP → Adenosine 5-diphosphate + dGTP  (chloroplast)
   Genes: At4g11010 or At5g63310 or At4g23900

115. dGTP:pyruvate 2-O-phosphotransferase (R01858), EC 2.7.1.40
   Phosphoenolpyruvate + 2 H+, proton + dGDP → Pyruvate + dGTP  (chloroplast)
   Genes: (At1g32440 and At3g22960) or (At3g22960 and At5g52920)

116. (R)-S-Lactoylglutathione methylglyoxal-lyase (isomerizing) (R02530), EC 4.4.1.5
   (R)-S-Lactoylglutathione ⇌ Glutathione + H+, proton + Methylglyoxal  (chloroplast)
   Genes: At1g67280

117. glutathione gamma-glutamylaminopeptidase (R00494), EC 3.4.19.13
   H2O, water + Glutathione → Glutamate + Cys-Gly  (chloroplast)
   Genes: unknown gene
   Note: Evidence and GPR from Uniprot or BRENDA

118. glutamate racemase (R00260), EC 5.1.1.3
   Glutamate + H+, proton ⇌ D-Glutamate  (chloroplast)
   Genes: A0A9Q0BYR0
   Note: Evidence exists only for production of D-glutamate, so there must be some way to get rid of it

119. ATP:adenylylsulfate 3'-phosphotransferase (R04928), EC 2.7.1.25
   Adenosine 5-triphosphate + H+, proton + Adenylyl selenate → Adenosine 5-diphosphate + 3'-Phosphoadenylyl selenate  (chloroplast)
   Genes: At2g14750 or At5g67520 or At4g39940
   Note: Imported from aragem model, gpr from Uniprot

120. rxn11637 (R04940)
   Nicotinamide adenine dinucleotide phosphate - reduced + 3'-Phosphoadenylyl selenate → Nicotinamide adenine dinucleotide phosphate + 5 H+, proton + Selenite + Adenosine 3',5'-bisphosphate  (chloroplast)
   Genes: unknown gene
   Note: Evidence and GPR from Uniprot or BRENDA

121. geranylgeranyl-diphosphate:isopentenyl-diphosphate transtransferase (R07475), EC 2.5.1.81
   3 H+, proton + [PR0101] Isopentenyl_diphosphate + Geranylgeranyl_diphosphate → Diphosphate, Pyrophosphate + all-trans-Pentaprenyl diphosphate  (chloroplast)
   Genes: A0A0U3BRC5
   Note: Imported from aragem model, gpr from Uniprot

122. PPTT (R05613), EC 2.5.1.-
   [PR0101] Isopentenyl_diphosphate + all-trans-Pentaprenyl diphosphate → Diphosphate, Pyrophosphate + all-trans-Hexaprenyl diphosphate  (chloroplast)
   Genes: At4g36810 or At1g78510 or At3g14530 or At2g18620 or At3g29430 or At3g14550 or At1g22940 or At3g14510 or At3g32040
   Note: Imported from aragem model, gpr from Uniprot

123. trans-hexaprenyltranstransferase (R05612), EC 2.5.1.-
   [PR0101] Isopentenyl_diphosphate + all-trans-Hexaprenyl diphosphate → Diphosphate, Pyrophosphate + all-trans-Heptaprenyl diphosphate  (chloroplast)
   Genes: At4g36810 or At1g78510 or At3g14530 or At2g18620 or At3g29430 or At3g14550 or At1g22940 or At3g14510 or At3g32040
   Note: Imported from aragem model, gpr from Uniprot

124. (E)-heptaprenyl-diphosphate:isopentenyl-diphosphate heptaprenyltranstransferase (hepta2octaPP_h)
   [PR0101] Isopentenyl_diphosphate + all-trans-Heptaprenyl diphosphate → Diphosphate, Pyrophosphate + all-trans-Octaprenyl diphosphate  (chloroplast)
   Genes: At4g36810 or At1g78510 or At3g14530 or At2g18620 or At3g29430 or At3g14550 or At1g22940 or At3g14510 or At3g32040

125. (E)-octaprenyl-diphosphate:isopentenyl-diphosphate octaprenyltranstransferase (R07267), EC 2.5.1.-
   [PR0101] Isopentenyl_diphosphate + all-trans-Octaprenyl diphosphate → Diphosphate, Pyrophosphate + all-trans-Nonaprenyl diphosphate  (chloroplast)
   Genes: At4g36810 or At1g78510 or At3g14530 or At2g18620 or At3g29430 or At3g14550 or At1g22940 or At3g14510 or At3g32040
   Note: Imported from aragem model, gpr from Uniprot

126. geranyl-diphosphate:isopentenyl-diphosphate transtransferase (adding 7 isopentenyl units) (R09250), EC 2.5.1.84
   3 H+, proton + 7 [PR0101] Isopentenyl_diphosphate + Geranyl_diphosphate → 7 Diphosphate, Pyrophosphate + all-trans-Nonaprenyl diphosphate  (chloroplast)
   Genes: Os05g0582300 or Os12g0271700
   Note: Imported from aragem model, gpr from Uniprot